Pathway: Riboflavin metabolism - Verrucomicrobia bacterium IMCC26134
KEGG pathway vba00740
Organism: Verrucomicrobia bacterium IMCC26134 (Prokaryotes > Bacteria > Verrucomicrobiota > unclassified Verrucomicrobia)
The steps and any description are KEGG's general ones. This genome's genes are matched to them by orthology.
Class: Metabolism > Metabolism of cofactors and vitamins

Riboflavin biosynthesis, plants and bacteria, GTP => riboflavin/FMN/FAD (module M00125, partly present)
Step 1: GTP => 2,5-Diamino-6-(5-phospho-D-ribosylamino)pyrimidin-4(3H)-one. GTP + 4 H2O <=> Formate + 2,5-Diamino-6-(5-phospho-D-ribosylamino)pyrimidin-4(3H)-one + 2 Orthophosphate (R00425, EC 3.5.4.25). Catalysed by 3,4-dihydroxy 2-butanone 4-phosphate synthase / GTP cyclohydrolase II: IMCC26134_01955.
Step 2: 2,5-Diamino-6-(5-phospho-D-ribosylamino)pyrimidin-4(3H)-one => 5-Amino-6-(5'-phosphoribosylamino)uracil. 2,5-Diamino-6-(5-phospho-D-ribosylamino)pyrimidin-4(3H)-one + H2O <=> 5-Amino-6-(5'-phosphoribosylamino)uracil + Ammonia (R03459, EC 3.5.4.26). Catalysed by diaminohydroxyphosphoribosylaminopyrimidine deaminase / 5-amino-6-(5-phosphoribosylamino)uracil reductase: IMCC26134_08525.
Step 3: 5-Amino-6-(5'-phosphoribosylamino)uracil => 5-Amino-6-(5'-phospho-D-ribitylamino)uracil. 5-Amino-6-(5'-phospho-D-ribitylamino)uracil + NADP+ <=> 5-Amino-6-(5'-phosphoribosylamino)uracil + NADPH + H+ (R03458, EC 1.1.1.193). Catalysed by diaminohydroxyphosphoribosylaminopyrimidine deaminase / 5-amino-6-(5-phosphoribosylamino)uracil reductase: IMCC26134_08525.
Step 4: 5-Amino-6-(5'-phospho-D-ribitylamino)uracil => 5-Amino-6-(1-D-ribitylamino)uracil. Reaction R07280. No gene is listed for this step.
Step 5: New starting compound: D-Ribulose 5-phosphate => L-3,4-Dihydroxybutan-2-one 4-phosphate. D-Ribulose 5-phosphate <=> L-3,4-Dihydroxybutan-2-one 4-phosphate + Formate (R07281, EC 4.1.99.12). Catalysed by 3,4-dihydroxy 2-butanone 4-phosphate synthase / GTP cyclohydrolase II: IMCC26134_01955.
Step 6: 5-Amino-6-(1-D-ribitylamino)uracil + L-3,4-Dihydroxybutan-2-one 4-phosphate => 6,7-Dimethyl-8-(D-ribityl)lumazine. 5-Amino-6-(1-D-ribitylamino)uracil + L-3,4-Dihydroxybutan-2-one 4-phosphate <=> 6,7-Dimethyl-8-(D-ribityl)lumazine + 2 H2O + Orthophosphate (R04457, EC 2.5.1.78). Catalysed by 6,7-dimethyl-8-ribityllumazine synthase: IMCC26134_05555.
Step 7: 6,7-Dimethyl-8-(D-ribityl)lumazine => Riboflavin. 2 6,7-Dimethyl-8-(D-ribityl)lumazine <=> Riboflavin + 5-Amino-6-(1-D-ribitylamino)uracil (R00066, EC 2.5.1.9). Catalysed by riboflavin synthase: IMCC26134_03220.
Step 8: Riboflavin => FMN. ATP + Riboflavin <=> ADP + FMN (R00549, EC 2.7.1.26). Catalysed by riboflavin kinase / FMN adenylyltransferase: IMCC26134_10315.
Step 9: FMN => FAD. ATP + FMN <=> Diphosphate + FAD (R00161, EC 2.7.7.2). Catalysed by riboflavin kinase / FMN adenylyltransferase: IMCC26134_10315.

Further reactions
- Dimethylallyl diphosphate => Dimethylallyl phosphate. Dimethylallyl diphosphate + H2O <=> Dimethylallyl phosphate + Orthophosphate (R12896, EC 3.6.1.-). Catalysed by ADP-ribose diphosphatase: IMCC26134_11255.
